Propanoate metabolism in Carnobacterium maltaromaticum
Subsystem of Carnobacterium_maltaromaticum_A39_bc83_testmultiplegenomes (TheMEMOLab/SalmonMicrobialGenomeAtlas_SMGA), a genome-scale metabolic model of Carnobacterium maltaromaticum. It holds 6 reactions and 12 genes.
The model file names no subsystems; reactions are grouped by the subsystem or pathway that their identifiers have in BiGG, VMH, KEGG or MetaCyc, so a group may be only a fragment of its pathway.

- Dihydroxyacetone phosphate -> Phosphate + Methylglyoxal in the cytosol. glycerone phosphate phosphate lyase methylglyoxal forming (EC 4.2.3.3), encoded by Carnobacterium_maltaromaticum_A39_bc83__testmultiplegenomes.RAST.CDS.3230.
- H+ + NADPH + Methylglyoxal <-> NADP+ + Acetol cytosol in the cytosol. R02528 (EC 1.1.1.-), encoded by Carnobacterium_maltaromaticum_A39_bc83__testmultiplegenomes.RAST.CDS.1250.
- Acetoacetyl-CoA + Acetate -> Acetyl-CoA + Acetoacetate in the cytosol. Acetoacetyl CoA acetate CoA transferase (EC 2.8.3.-, 2.8.3.8), encoded by Carnobacterium_maltaromaticum_A39_bc83__testmultiplegenomes.RAST.CDS.1001 or Carnobacterium_maltaromaticum_A39_bc83__testmultiplegenomes.RAST.CDS.1000.
- H+ + NADH + Propanal <-> NAD+ + 1-Propanol in the cytosol. Propane 1 3 diol NAD plus 1 oxidoreductase (EC 1.1.1.1, 1.1.1.202), encoded by Carnobacterium_maltaromaticum_A39_bc83__testmultiplegenomes.RAST.CDS.507 or Carnobacterium_maltaromaticum_A39_bc83__testmultiplegenomes.RAST.CDS.166 or Carnobacterium_maltaromaticum_A39_bc83__testmultiplegenomes.RAST.CDS.1720 or Carnobacterium_maltaromaticum_A39_bc83__testmultiplegenomes.RAST.CDS.2356 or Carnobacterium_maltaromaticum_A39_bc83__testmultiplegenomes.RAST.CDS.608.
- CoA + 2-Oxobutanoate <-> Formate + Propanoyl-CoA in the cytosol. propanoyl CoA formate C propanoyltransferase (EC 2.3.1.-, 2.3.1.54), encoded by Carnobacterium_maltaromaticum_A39_bc83__testmultiplegenomes.RAST.CDS.1850.
- Phosphate + Propanoyl-CoA <-> CoA + Propanoyl phosphate in the cytosol. propanoyl CoA phosphate propanoyltransferase (EC 2.3.1.-, 2.3.1.222, 2.3.1.8), encoded by Carnobacterium_maltaromaticum_A39_bc83__testmultiplegenomes.RAST.CDS.676 or Carnobacterium_maltaromaticum_A39_bc83__testmultiplegenomes.RAST.CDS.675.